ModelinRefCondition_pap (SystemsBioinformatics/cbmpy): Galactolipids metabolism
Organism: an organism or community that the file does not name
23 reactions.
The model file names no subsystems; reactions are grouped by the subsystem or pathway that their identifiers have in BiGG, VMH, KEGG or MetaCyc, so a group may be only a fragment of its pathway.

1. Phosphatidate phosphatase (n-C18_3) (PAPA183_6_9_12)
   H2O + 1,2-dioctadec-6-9-12-trienoyl-sn-glycerol 3-phosphate => Phosphate + 1,2-Diacyl-sn-glycerol (dioctadec-6-9-12-trienoyl, n-C18_3)  (cytosol)

2. UDPgalactose_1,2-diacylglycerol 3-beta-D-galactosyltransferase (n-C18_3) (MGDG183_6_9_12)
   UDPgalactose + 1,2-Diacyl-sn-glycerol (dioctadec-6-9-12-trienoyl, n-C18_3) => H+ + UDP + 1,2-Diacyl-3-beta-D-galactosyl-sn-glycerol (n-C18_3)  (cytosol)

3. digalactosyldiacylglycerol synthase (n-C18_3) (DGDG183_6_9_12)
   UDPgalactose + 1,2-Diacyl-3-beta-D-galactosyl-sn-glycerol (n-C18_3) => UDP + Digalactosyl-diacylglycerol(n-C18_3)  (cytosol)

4. Phosphatidate phosphatase (n-C18_1) (PAPA181_9)
   H2O + 1,2-dioctadec-9-enoyl-sn-glycerol 3-phosphate => Phosphate + 1,2-Diacyl-sn-glycerol (dioctadec-9-enoyl, n-C18_1)  (cytosol)

5. UDPgalactose_1,2-diacylglycerol 3-beta-D-galactosyltransferase (n-C18_1) (MGDG181_9)
   UDPgalactose + 1,2-Diacyl-sn-glycerol (dioctadec-9-enoyl, n-C18_1) => H+ + UDP + 1,2-Diacyl-3-beta-D-galactosyl-sn-glycerol (n-C18_1)  (cytosol)

6. digalactosyldiacylglycerol synthase (n-C18_1) (DGDG181_9)
   UDPgalactose + 1,2-Diacyl-3-beta-D-galactosyl-sn-glycerol (n-C18_1) => UDP + Digalactosyl-diacylglycerol(n-C18_1)  (cytosol)

7. Phosphatidate phosphatase (n-C18_4) (PAPA184_6_9_12_15)
   H2O + 1,2-dioctadec-6-9-12-15-tetraenoyl-sn-glycerol 3-phosphate => Phosphate + 1,2-Diacyl-sn-glycerol (dioctadec-6-9-12-15-tetraenoyl, n-C18_4)  (cytosol)

8. UDPgalactose_1,2-diacylglycerol 3-beta-D-galactosyltransferase (n-C18_4) (MGDG184_6_9_12_15)
   UDPgalactose + 1,2-Diacyl-sn-glycerol (dioctadec-6-9-12-15-tetraenoyl, n-C18_4) => H+ + UDP + 1,2-Diacyl-3-beta-D-galactosyl-sn-glycerol (n-C18_4)  (cytosol)

9. digalactosyldiacylglycerol synthase (n-C18_4) (DGDG184_6_9_12_15)
   UDPgalactose + 1,2-Diacyl-3-beta-D-galactosyl-sn-glycerol (n-C18_4) => UDP + Digalactosyl-diacylglycerol(n-C18_4)  (cytosol)

10. Phosphatidate phosphatase (n-C18_2) (PAPA182_9_12)
   H2O + 1,2-dioctadec-9-12-dienoyl-sn-glycerol 3-phosphate => Phosphate + 1,2-Diacyl-sn-glycerol (dioctadec-9-12-dienoyl, n-C18_2)  (cytosol)

11. UDPgalactose_1,2-diacylglycerol 3-beta-D-galactosyltransferase (n-C18_2) (MGDG182_9_12)
   UDPgalactose + 1,2-Diacyl-sn-glycerol (dioctadec-9-12-dienoyl, n-C18_2) => H+ + UDP + 1,2-Diacyl-3-beta-D-galactosyl-sn-glycerol (n-C18_2)  (cytosol)

12. digalactosyldiacylglycerol synthase (n-C18_2) (DGDG182_9_12)
   UDPgalactose + 1,2-Diacyl-3-beta-D-galactosyl-sn-glycerol (n-C18_2) => UDP + Digalactosyl-diacylglycerol(n-C18_2)  (cytosol)

13. UDPgalactose_1,2-diacylglycerol 3-beta-D-galactosyltransferase (n-C16_0) (MGDG160)
   UDPgalactose + 1,2-Diacyl-sn-glycerol (dihexadecanoyl, n-C16_0) => H+ + 1,2-Diacyl-3-beta-D-galactosyl-sn-glycerol (n-C16) + UDP  (cytosol)

14. digalactosyldiacylglycerol synthase (n-C16_0) (DGDG160)
   UDPgalactose + 1,2-Diacyl-3-beta-D-galactosyl-sn-glycerol (n-C16) => Digalactosyl-diacylglycerol(n-C16) + UDP  (cytosol)

15. UDPgalactose_1,2-diacylglycerol 3-beta-D-galactosyltransferase (n-C16_1) (MGDG161)
   UDPgalactose + 1,2-Diacyl-sn-glycerol (dihexadec-9-enoyl, n-C16_1) => H+ + UDP + 1,2-Diacyl-3-beta-D-galactosyl-sn-glycerol (n-C16_1)  (cytosol)

16. digalactosyldiacylglycerol synthase (n-C16_1) (DGDG161)
   UDPgalactose + 1,2-Diacyl-3-beta-D-galactosyl-sn-glycerol (n-C16_1) => UDP + Digalactosyl-diacylglycerol(n-C16_1)  (cytosol)

17. UDPgalactose_1,2-diacylglycerol 3-beta-D-galactosyltransferase (n-C18_1) (MGDG181)
   UDPgalactose + 1,2-Diacyl-sn-glycerol (dioctadec-11-enoyl, n-C18_1) => H+ + UDP + 1,2-Diacyl-3-beta-D-galactosyl-sn-glycerol (n-C18_1)  (cytosol)

18. digalactosyldiacylglycerol synthase (n-C18_1) (DGDG181)
   UDPgalactose + 1,2-Diacyl-3-beta-D-galactosyl-sn-glycerol (n-C18_1) => UDP + Digalactosyl-diacylglycerol(n-C18_1)  (cytosol)

19. UDPgalactose_1,2-diacylglycerol 3-beta-D-galactosyltransferase (n-C18_0) (MGDG180)
   UDPgalactose + 1,2-Diacyl-sn-glycerol (dioctadecanoyl, n-C18_0) => H+ + UDP + 1,2-Diacyl-3-beta-D-galactosyl-sn-glycerol (n-C18_0)  (cytosol)

20. digalactosyldiacylglycerol synthase (n-C18_0) (DGDG180)
   UDPgalactose + 1,2-Diacyl-3-beta-D-galactosyl-sn-glycerol (n-C18_0) => UDP + Digalactosyl-diacylglycerol(n-C18_0)  (cytosol)

21. Phosphatidate phosphatase (n-C18_3) (PAPA183_9_12_15)
   H2O + 1,2-dioctadec-9-12-15-trienoyl-sn-glycerol 3-phosphate => Phosphate + 1,2-Diacyl-sn-glycerol (dioctadec-9-12-15-trienoyl, n-C18_3)  (cytosol)

22. UDPgalactose_1,2-diacylglycerol 3-beta-D-galactosyltransferase (n-C18_3) (MGDG183_9_12_15)
   UDPgalactose + 1,2-Diacyl-sn-glycerol (dioctadec-9-12-15-trienoyl, n-C18_3) => H+ + UDP + 1,2-Diacyl-3-beta-D-galactosyl-sn-glycerol (n-C18_3)  (cytosol)

23. digalactosyldiacylglycerol synthase (n-C18_3) (DGDG183_9_12_15)
   UDPgalactose + 1,2-Diacyl-3-beta-D-galactosyl-sn-glycerol (n-C18_3) => UDP + Digalactosyl-diacylglycerol(n-C18_3)  (cytosol)